Pathway: Microbial metabolism in diverse environments - Chania multitudinisentens (part 2 of 2)
KEGG pathway sfo01120
Organism: Chania multitudinisentens (Prokaryotes > Bacteria > Enterobacteria > Chania)
Genes are placed on KEGG's reference pathway by orthology. The organism may not use every step.

Further reactions:
* Precorrin 2 <=> Sirohydrochlorin. Precorrin 2 + NAD+ <=> Sirohydrochlorin + NADH + H+ (R03947, EC 1.3.1.76). Catalysed by uroporphyrin-III C-methyltransferase / precorrin-2 dehydrogenase / sirohydrochlorin ferrochelatase: Z042_17920.
* Isocitrate <=> Glyoxylate. Isocitrate <=> Succinate + Glyoxylate (R00479, EC 4.1.3.1). Catalysed by isocitrate/methylisocitrate lyase: Z042_09745.
* 3-Phospho-D-glycerate <=> 3-Phosphonooxypyruvate. 3-Phospho-D-glycerate + NAD+ <=> 3-Phosphonooxypyruvate + NADH + H+ (R01513, EC 1.1.1.95). Catalysed by D-3-phosphoglycerate dehydrogenase / 2-oxoglutarate reductase: Z042_06735.
* Glycerone phosphate <=> Methylglyoxal. Glycerone phosphate <=> Methylglyoxal + Orthophosphate (R01016, EC 4.2.3.3). Catalysed by methylglyoxal synthase: Z042_02195.
* D-Ribose 5-phosphate <=> 5-Phospho-alpha-D-ribose 1-diphosphate. ATP + D-Ribose 5-phosphate <=> AMP + 5-Phospho-alpha-D-ribose 1-diphosphate (R01049, EC 2.7.6.1). Catalysed by ribose-phosphate pyrophosphokinase: Z042_01195.
* Glutaconyl-1-CoA <=> Crotonoyl-CoA. Glutaconyl-1-CoA <=> Crotonoyl-CoA + CO2 (R03028, EC 1.3.8.6, 7.2.4.5). Catalysed by carboxybiotin decarboxylase: Z042_24860.
* L-Serine <=> O-Acetyl-L-serine. L-Serine + Acetyl-CoA <=> O-Acetyl-L-serine + CoA (R00586, EC 2.3.1.30). Catalysed by serine O-acetyltransferase: cysE (Z042_11425), Z042_21205.
* Hydrogen sulfide + O-Acetyl-L-serine <=> Acetate + L-Cysteine. O-Acetyl-L-serine + Hydrogen sulfide <=> L-Cysteine + Acetate (R00897, EC 2.5.1.47). Catalysed by cysteine synthase: Z042_04285.
* L-Serine <=> 5,10-Methylenetetrahydromethanopterin. L-Serine + 5,6,7,8-Tetrahydromethanopterin <=> 5,10-Methylenetetrahydromethanopterin + Glycine + H2O (R09099, EC 2.1.2.1). Catalysed by glycine hydroxymethyltransferase: Z042_05110.
* 2-Phospho-D-glycerate <=> 3-Phospho-D-glycerate (R01518, EC 5.4.2.11, 5.4.2.12). Catalysed by 2,3-bisphosphoglycerate-dependent phosphoglycerate mutase: gpmA (Z042_20045); 2,3-bisphosphoglycerate-independent phosphoglycerate mutase: Z042_11450; 2,3-bisphosphoglycerate-dependent phosphoglycerate mutase: Z042_17015.
* alpha-D-Glucose 6-phosphate <=> beta-D-Fructose 6-phosphate (R02740, EC 5.3.1.9). Catalysed by glucose-6-phosphate isomerase: pgi; glucose-6-phosphate isomerase, archaeal: Z042_08230, Z042_08235.
* 4-Hydroxybenzoate <=> Phenol. 4-Hydroxybenzoate <=> Phenol + CO2 (R01238, EC 4.1.1.61). Catalysed by flavin prenyltransferase: Z042_03515.
* 3,4-Dihydroxybenzoate <=> 3-Carboxy-cis,cis-muconate. 3,4-Dihydroxybenzoate + Oxygen <=> 3-Carboxy-cis,cis-muconate (R01631, EC 1.13.11.3). Catalysed by protocatechuate 3,4-dioxygenase, alpha subunit: Z042_00810; protocatechuate 3,4-dioxygenase, beta subunit: Z042_00805.
* Formate <=> CO2. Formate + NAD+ <=> H+ + CO2 + NADH (R00519, EC 1.17.1.9). Catalysed by formate dehydrogenase major subunit: Z042_12250, Z042_12255; formate dehydrogenase iron-sulfur subunit: Z042_12260, Z042_24960; formate dehydrogenase subunit gamma: Z042_12265, Z042_24965.
* S-(Hydroxymethyl)glutathione <=> S-Formylglutathione. S-(Hydroxymethyl)glutathione + NAD+ <=> S-Formylglutathione + NADH + H+ (R06983, EC 1.1.1.284). Catalysed by S-(hydroxymethyl)glutathione dehydrogenase / alcohol dehydrogenase: Z042_21015.
* S-Formylglutathione <=> Formate. S-Formylglutathione + H2O <=> Formate + Glutathione (R00527, EC 3.1.2.12). Catalysed by S-formylglutathione hydrolase: Z042_21010.
* Formaldehyde <=> 5,10-Methylenetetrahydromethanopterin. 5,6,7,8-Tetrahydromethanopterin + Formaldehyde <=> 5,10-Methylenetetrahydromethanopterin + H2O (R08058, EC 4.2.1.147). Catalysed by 5,6,7,8-tetrahydromethanopterin hydro-lyase: Z042_11985.
* D-Gluconic acid <=> 6-Phospho-D-gluconate. ATP + D-Gluconic acid <=> ADP + 6-Phospho-D-gluconate (R01737, EC 2.7.1.12). Catalysed by gluconokinase: idnK (Z042_10510).
* D-Gluconic acid <=> 2-Keto-D-gluconic acid. D-Gluconic acid + NADP+ <=> 2-Keto-D-gluconic acid + NADPH + H+ (R01739, EC 1.1.1.215). Catalysed by glyoxylate/hydroxypyruvate/2-ketogluconate reductase: Z042_12155.
* 2-Dehydro-3-deoxy-D-gluconate <=> (4S)-4,6-Dihydroxy-2,5-dioxohexanoate. 2-Dehydro-3-deoxy-D-gluconate + NAD+ <=> (4S)-4,6-Dihydroxy-2,5-dioxohexanoate + NADH + H+ (R01542, EC 1.1.1.127). Catalysed by 2-dehydro-3-deoxy-D-gluconate 5-dehydrogenase: Z042_03410, Z042_23950.
* L-Aspartate 4-semialdehyde <=> (2S,4S)-4-Hydroxy-2,3,4,5-tetrahydrodipicolinate. L-Aspartate 4-semialdehyde + Pyruvate <=> (2S,4S)-4-Hydroxy-2,3,4,5-tetrahydrodipicolinate + H2O (R10147, EC 4.3.3.7). Catalysed by 4-hydroxy-tetrahydrodipicolinate synthase: Z042_04625, Z042_19410.
* 2-Oxohept-3-enedioate <=> 2,4-Dihydroxyhept-2-enedioate. 2-Oxohept-3-enedioate + H2O <=> 2,4-Dihydroxyhept-2-enedioate (R04132, EC 4.2.1.-). Catalysed by 2-oxo-hept-3-ene-1,7-dioate hydratase: Z042_16820.
* 3-Hydroxypimeloyl-CoA <=> 3-Oxopimeloyl-CoA. 3-Hydroxypimeloyl-CoA + NAD+ <=> 3-Oxopimeloyl-CoA + NADH + H+ (R05305, EC 1.1.1.35). Catalysed by 3-hydroxyacyl-CoA dehydrogenase / enoyl-CoA hydratase / 3-hydroxybutyryl-CoA epimerase: fadJ; 3-hydroxyacyl-CoA dehydrogenase / enoyl-CoA hydratase / 3-hydroxybutyryl-CoA epimerase / enoyl-CoA isomerase: fadB.
* 3-Oxopimeloyl-CoA <=> Glutaryl-CoA. 3-Oxopimeloyl-CoA + CoA <=> Glutaryl-CoA + Acetyl-CoA (R05586, EC 2.3.1.16). Catalysed by acetyl-CoA acyltransferase: Z042_03765, fadA.
* 5-Hydroxyisourate <=> 5-Hydroxy-2-oxo-4-ureido-2,5-dihydro-1H-imidazole-5-carboxylate. 5-Hydroxyisourate + H2O <=> 5-Hydroxy-2-oxo-4-ureido-2,5-dihydro-1H-imidazole-5-carboxylate (R06601, EC 3.5.2.17). Catalysed by 5-hydroxyisourate hydrolase: Z042_13185.
* Ammonia <=> L-Glutamine. ATP + L-Glutamate + Ammonia <=> ADP + Orthophosphate + L-Glutamine (R00253, EC 6.3.1.2). Catalysed by glutamine synthetase: glnA (Z042_11665).
* (S)-Ureidoglycolate <=> Oxalureate. (S)-Ureidoglycolate + NAD+ <=> Oxalureate + NADH + H+ (R02935, EC 1.1.1.350). Catalysed by ureidoglycolate dehydrogenase (NAD+): Z042_06890.
* (S)-Ureidoglycolate <=> Oxalureate. (S)-Ureidoglycolate + NADP+ <=> Oxalureate + NADPH + H+ (R02936, EC 1.1.1.154). Catalysed by ureidoglycolate dehydrogenase (NAD+): Z042_06890.
* Allantoate <=> (S)-Ureidoglycine. Allantoate + H2O <=> (S)-Ureidoglycine + Ammonia + CO2 (R02423, EC 3.5.3.9). Catalysed by allantoate deiminase: Z042_06885, Z042_18305.
* (S)-Ureidoglycine <=> (S)-Ureidoglycolate. (S)-Ureidoglycine + H2O <=> (S)-Ureidoglycolate + Ammonia (R05554, EC 3.5.3.26). Catalysed by (S)-ureidoglycine aminohydrolase: Z042_06875.
* Dimethyl sulfide <=> Dimethyl sulfoxide. Dimethyl sulfide + Menaquinone + H2O <=> Dimethyl sulfoxide + Menaquinol (R09501, EC 1.8.5.3). Catalysed by anaerobic dimethyl sulfoxide reductase subunit A: Z042_21780; anaerobic dimethyl sulfoxide reductase subunit B: Z042_21785; anaerobic dimethyl sulfoxide reductase subunit C: Z042_21790.
* 3'-Phosphoadenylyl sulfate <=> Adenylyl sulfate. 3'-Phosphoadenylyl sulfate + H2O <=> Adenylyl sulfate + Orthophosphate (R00508, EC 3.1.3.7). Catalysed by 3'(2'), 5'-bisphosphate nucleotidase: Z042_15035.
* O-Succinyl-L-homoserine + Hydrogen sulfide <=> L-Homocysteine + Succinate (R01288, EC 2.5.1.48). Catalysed by cystathionine gamma-synthase: Z042_11215.
* 3-Oxoadipate <=> 3-Oxoadipyl-CoA. Succinyl-CoA + 3-Oxoadipate <=> Succinate + 3-Oxoadipyl-CoA (R02990, EC 2.8.3.6). Catalysed by 3-oxoadipate CoA-transferase, alpha subunit: Z042_01335; 3-oxoadipate CoA-transferase, beta subunit: Z042_26045.
* Thiosulfate <=> Sulfite. Thiosulfate + Cyanide ion <=> Sulfite + Thiocyanate (R01931, EC 2.8.1.1). Catalysed by thiosulfate/3-mercaptopyruvate sulfurtransferase: sseA (Z042_20620); thiosulfate sulfurtransferase: glpE (Z042_10395).
* Parapyruvate <=> Pyruvate. Parapyruvate <=> 2 Pyruvate (R00008, EC 4.1.3.17). Catalysed by 4-hydroxy-4-methyl-2-oxoglutarate aldolase: Z042_07835.
* Carbamoyl phosphate <=> Ammonia + CO2. ATP + Ammonia + HCO3- <=> ADP + Carbamoyl phosphate + H2O (R00150, EC 2.7.2.2). Catalysed by carbamate kinase: Z042_06475, Z042_06910, Z042_13055, Z042_16000.
* D-Glucose 1-phosphate <=> UDP-glucose. UTP + D-Glucose 1-phosphate <=> Diphosphate + UDP-glucose (R00289, EC 2.7.7.9). Catalysed by UTP--glucose-1-phosphate uridylyltransferase: Z042_26370, Z042_26375; UTP---glucose-1-phosphate uridylyltransferase: Z042_11040.
* UDP-glucose <=> UDP-glucuronate. UDP-glucose + H2O + 2 NAD+ <=> UDP-glucuronate + 2 NADH + 2 H+ (R00286, EC 1.1.1.22). Catalysed by UDPglucose 6-dehydrogenase: Z042_00430, Z042_21235.
* 4-Carboxy-4-hydroxy-2-oxoadipate <=> Pyruvate + Oxaloacetate. 4-Carboxy-4-hydroxy-2-oxoadipate <=> Oxaloacetate + Pyruvate (R00350, EC 4.1.3.17). Catalysed by 4-hydroxy-4-methyl-2-oxoglutarate aldolase: Z042_07835.
* O-Phospho-L-serine <=> L-Serine. O-Phospho-L-serine + H2O <=> L-Serine + Orthophosphate (R00582, EC 3.1.3.3). Catalysed by phosphoserine phosphatase: serB (Z042_16960).
* (R)-Lactate <=> Pyruvate. (R)-Lactate + NAD+ <=> Pyruvate + NADH + H+ (R00704, EC 1.1.1.28). Catalysed by D-lactate dehydrogenase (quinone): Z042_20335; D-lactate dehydrogenase: Z042_25240.
* Ethanol <=> Acetaldehyde. Ethanol + NADP+ <=> Acetaldehyde + NADPH + H+ (R00746, EC 1.1.1.2). Catalysed by alcohol/geraniol dehydrogenase (NADP+): Z042_08090; alcohol dehydrogenase (NADP+): Z042_12680, Z042_14625.
* Ethanol <=> Acetaldehyde. Ethanol + NAD+ <=> Acetaldehyde + NADH + H+ (R00754, EC 1.1.1.1). Catalysed by S-(hydroxymethyl)glutathione dehydrogenase / alcohol dehydrogenase: Z042_21015; acetaldehyde dehydrogenase / alcohol dehydrogenase: Z042_26095; alcohol dehydrogenase: Z042_11385.
* D-Fructose 1-phosphate <=> Glycerone phosphate. D-Fructose 1-phosphate <=> Glycerone phosphate + D-Glyceraldehyde (R02568, EC 4.1.2.13). Catalysed by fructose-bisphosphate aldolase, class II: kbaY, Z042_06835, Z042_18585.
* D-Glucose 1-phosphate <=> alpha-D-Glucose. D-Glucose 1-phosphate + H2O <=> alpha-D-Glucose + Orthophosphate (R00947, EC 3.1.3.10). Catalysed by glucose-1-phosphatase: Z042_02695; glucose-1-phosphatase: Z042_11655.
* alpha-D-Glucose <=> beta-D-Glucose (R01602, EC 5.1.3.3). Catalysed by aldose 1-epimerase: Z042_05660, galM (Z042_20050).
* D-Glucono-1,5-lactone <=> D-Gluconic acid. D-Glucono-1,5-lactone + H2O <=> D-Gluconic acid (R01519, EC 3.1.1.17). Catalysed by gluconolactonase: Z042_06780.
* beta-D-Glucose <=> beta-D-Glucose 6-phosphate. ATP + beta-D-Glucose <=> ADP + beta-D-Glucose 6-phosphate (R01600, EC 2.7.1.2). Catalysed by glucokinase: glk (Z042_04030).
* alpha-D-Glucose <=> alpha-D-Glucose 6-phosphate. ATP + alpha-D-Glucose <=> ADP + alpha-D-Glucose 6-phosphate (R01786, EC 2.7.1.2). Catalysed by glucokinase: glk.
* D-Glucose 1-phosphate <=> alpha-D-Glucose 6-phosphate (R00959, EC 5.4.2.2). Catalysed by phosphoglucomutase: Z042_19805.
* Butanal <=> Butanoyl-CoA. Butanal + CoA + NAD+ <=> Butanoyl-CoA + NADH + H+ (R01172, EC 1.2.1.10). Catalysed by acetaldehyde dehydrogenase / alcohol dehydrogenase: Z042_26095.
* Butanoyl-CoA <=> Crotonoyl-CoA. Butanoyl-CoA + NAD+ <=> Crotonoyl-CoA + NADH + H+ (R01171, EC 1.3.1.44). Catalysed by enoyl-[acyl-carrier protein] reductase / trans-2-enoyl-CoA reductase (NAD+): Z042_25125.
* myo-Inositol <=> 2,4,6/3,5-Pentahydroxycyclohexanone. myo-Inositol + NAD+ <=> 2,4,6/3,5-Pentahydroxycyclohexanone + NADH + H+ (R01183, EC 1.1.1.18). Catalysed by myo-inositol 2-dehydrogenase / D-chiro-inositol 1-dehydrogenase: Z042_10530.
* 2,4,6/3,5-Pentahydroxycyclohexanone <=> 3D-3,5/4-Trihydroxycyclohexane-1,2-dione. 2,4,6/3,5-Pentahydroxycyclohexanone <=> 3D-3,5/4-Trihydroxycyclohexane-1,2-dione + H2O (R02782, EC 4.2.1.44). Catalysed by inosose dehydratase: Z042_10525.
* 3D-3,5/4-Trihydroxycyclohexane-1,2-dione <=> 5-Deoxy-D-glucuronate. 3D-3,5/4-Trihydroxycyclohexane-1,2-dione + H2O <=> 5-Deoxy-D-glucuronate (R08603, EC 3.7.1.22). Catalysed by 3D-(3,5/4)-trihydroxycyclohexane-1,2-dione acylhydrolase (decyclizing): Z042_10535.
* 5-Deoxy-D-glucuronate <=> 2-Deoxy-5-keto-D-gluconic acid (R08503, EC 5.3.1.30). Catalysed by 5-deoxy-glucuronate isomerase: Z042_10560.
* 2-Deoxy-5-keto-D-gluconic acid <=> 2-Deoxy-5-keto-D-gluconic acid 6-phosphate. 2-Deoxy-5-keto-D-gluconic acid + ATP <=> 2-Deoxy-5-keto-D-gluconic acid 6-phosphate + ADP (R05661, EC 2.7.1.92). Catalysed by 5-dehydro-2-deoxygluconokinase: Z042_10540.
* Benzoyl phosphate <=> Benzoate. Benzoyl phosphate + H2O <=> Benzoate + Orthophosphate (R01421, EC 3.6.1.7). Catalysed by acylphosphatase: Z042_02175.
* Cholesterol <=> Cholest-4-en-3-one. Cholesterol + Oxygen <=> Cholest-4-en-3-one + Hydrogen peroxide (R01459, EC 1.1.3.6). Catalysed by cholesterol oxidase: Z042_05240.
* D-Glucuronate <=> D-Fructuronate (R01482, EC 5.3.1.12). Catalysed by glucuronate isomerase: Z042_08890.
* Pyridoxamine <=> Pyridoxal. Pyridoxamine + H2O + Oxygen <=> Pyridoxal + Ammonia + Hydrogen peroxide (R01710, EC 1.4.3.5). Catalysed by pyridoxamine 5'-phosphate oxidase: Z042_24415.
* Pyridoxine <=> Pyridoxal. Pyridoxine + Oxygen <=> Pyridoxal + Hydrogen peroxide (R01711, EC 1.4.3.5). Catalysed by pyridoxamine 5'-phosphate oxidase: Z042_24415.
* L-Homoserine <=> O-Phospho-L-homoserine. ATP + L-Homoserine <=> ADP + O-Phospho-L-homoserine (R01771, EC 2.7.1.39). Catalysed by homoserine kinase: Z042_17045.
* O-Phospho-L-homoserine <=> L-Threonine. O-Phospho-L-homoserine + H2O <=> L-Threonine + Orthophosphate (R01466, EC 4.2.3.1). Catalysed by threonine synthase: Z042_17050.
* L-Threonine <=> Glycine. L-Threonine <=> Glycine + Acetaldehyde (R00751, EC 4.1.2.48). Catalysed by threonine aldolase: Z042_21680.
* L-Homoserine <=> L-Aspartate 4-semialdehyde. L-Homoserine + NAD+ <=> L-Aspartate 4-semialdehyde + NADH + H+ (R01773, EC 1.1.1.3). Catalysed by bifunctional aspartokinase / homoserine dehydrogenase 1: thrA; bifunctional aspartokinase / homoserine dehydrogenase 2: metL.
* L-Homoserine <=> L-Aspartate 4-semialdehyde. L-Homoserine + NADP+ <=> L-Aspartate 4-semialdehyde + NADPH + H+ (R01775, EC 1.1.1.3). Catalysed by bifunctional aspartokinase / homoserine dehydrogenase 1: thrA; bifunctional aspartokinase / homoserine dehydrogenase 2: metL.
* L-Homoserine <=> O-Succinyl-L-homoserine. Succinyl-CoA + L-Homoserine <=> CoA + O-Succinyl-L-homoserine (R01777, EC 2.3.1.46). Catalysed by homoserine O-succinyltransferase/O-acetyltransferase: Z042_09755.
* Pectate <=> 4-(4-Deoxy-alpha-D-gluc-4-enuronosyl)-D-galacturonate. Pectate <=> 4-(4-Deoxy-alpha-D-gluc-4-enuronosyl)-D-galacturonate + Pectate (R02361, EC 4.2.2.2). Catalysed by pectate lyase: Z042_00105.
* 4-(4-Deoxy-alpha-D-gluc-4-enuronosyl)-D-galacturonate <=> 5-Dehydro-4-deoxy-D-glucuronate. 4-(4-Deoxy-alpha-D-gluc-4-enuronosyl)-D-galacturonate <=> 2 5-Dehydro-4-deoxy-D-glucuronate (R04382, EC 4.2.2.6). Catalysed by oligogalacturonide lyase: Z042_03420, Z042_25545.
* L-Rhamnose <=> L-Rhamnulose (R02437, EC 5.3.1.14). Catalysed by L-rhamnose isomerase: Z042_11375.
* L-Rhamnulose <=> L-Rhamnulose 1-phosphate. ATP + L-Rhamnulose <=> ADP + L-Rhamnulose 1-phosphate (R03014, EC 2.7.1.5). Catalysed by rhamnulokinase: Z042_11370.
* L-Rhamnulose 1-phosphate <=> (S)-Lactaldehyde + Glycerone phosphate. L-Rhamnulose 1-phosphate <=> Glycerone phosphate + (S)-Lactaldehyde (R02263, EC 4.1.2.19). Catalysed by rhamnulose-1-phosphate aldolase: Z042_11380.
* D-Mannonate <=> D-Fructuronate. D-Mannonate + NAD+ <=> D-Fructuronate + NADH + H+ (R02454, EC 1.1.1.57). Catalysed by fructuronate reductase: Z042_03025.
* epsilon-Caprolactone <=> 6-Hydroxyhexanoic acid. epsilon-Caprolactone + H2O <=> 6-Hydroxyhexanoic acid (R03751, EC 3.1.1.17). Catalysed by gluconolactonase: Z042_06780.
* 4-Hydroxyphenylacetate <=> 3,4-Dihydroxyphenylacetate. 4-Hydroxyphenylacetate + Oxygen + NADH + H+ <=> 3,4-Dihydroxyphenylacetate + NAD+ + H2O (R02698, EC 1.14.14.9). Catalysed by 4-hydroxyphenylacetate 3-monooxygenase: Z042_16840; flavin reductase (NADH): hpaC (Z042_16845); 4-hydroxyphenylacetate 3-monooxygenase: Z042_02305.
* N-Succinyl-LL-2,6-diaminoheptanedioate <=> LL-2,6-Diaminoheptanedioate. N-Succinyl-LL-2,6-diaminoheptanedioate + H2O <=> Succinate + LL-2,6-Diaminoheptanedioate (R02734, EC 3.5.1.18). Catalysed by succinyl-diaminopimelate desuccinylase: Z042_04585.
* LL-2,6-Diaminoheptanedioate <=> meso-2,6-Diaminoheptanedioate (R02735, EC 5.1.1.7). Catalysed by diaminopimelate epimerase: dapF (Z042_12925).
* meso-2,6-Diaminoheptanedioate <=> L-Lysine. meso-2,6-Diaminoheptanedioate <=> L-Lysine + CO2 (R00451, EC 4.1.1.20). Catalysed by diaminopimelate decarboxylase: Z042_01095, Z042_06235.
* Oxamate + Carbamoyl phosphate <=> Oxalureate. Carbamoyl phosphate + Oxamate <=> Orthophosphate + Oxalureate (R02937, EC 2.1.3.5). Catalysed by oxamate carbamoyltransferase subunit AllF: Z042_06895, Z042_13045; oxamate carbamoyltransferase subunit AllG: Z042_06900; oxamate carbamoyltransferase subunit AllH: Z042_06905.
* L-Fucose <=> L-Fuculose (R03163, EC 5.3.1.25, 5.3.1.3). Catalysed by L-fucose/D-arabinose isomerase: fucI (Z042_19235).
* L-Fuculose <=> L-Fuculose 1-phosphate. ATP + L-Fuculose <=> ADP + L-Fuculose 1-phosphate (R03241, EC 2.7.1.51). Catalysed by L-fuculokinase: Z042_19230.
* L-Fuculose 1-phosphate <=> (S)-Lactaldehyde + Glycerone phosphate. L-Fuculose 1-phosphate <=> Glycerone phosphate + (S)-Lactaldehyde (R02262, EC 4.1.2.17). Catalysed by L-fuculose-phosphate aldolase: Z042_19245.
* D-Fructose <=> D-Fructose 1-phosphate. Protein N(pi)-phospho-L-histidine + D-Fructose <=> Protein histidine + D-Fructose 1-phosphate (R03232, EC 2.7.1.202). Catalysed by fructose PTS system EIIA component: Z042_13715; fructose PTS system EIIB component: Z042_13720; fructose PTS system EIIBC or EIIC component: Z042_02985, Z042_13725.
* 2-Carboxy-2,5-dihydro-5-oxofuran-2-acetate <=> 3-Carboxy-cis,cis-muconate (R03307, EC 5.5.1.2). Catalysed by 3-carboxy-cis,cis-muconate cycloisomerase: Z042_00825, Z042_13805.
* 2-Carboxy-2,5-dihydro-5-oxofuran-2-acetate <=> 2-Oxo-2,3-dihydrofuran-5-acetate. 2-Carboxy-2,5-dihydro-5-oxofuran-2-acetate <=> 2-Oxo-2,3-dihydrofuran-5-acetate + CO2 (R03470, EC 4.1.1.44). Catalysed by 4-carboxymuconolactone decarboxylase: Z042_00820, Z042_16500, Z042_26190.
* D-Allose <=> D-Allose 6-phosphate. ATP + D-Allose <=> ADP + D-Allose 6-phosphate (R03576, EC 2.7.1.55). Catalysed by allose kinase: Z042_07790.
* D-Allose 6-phosphate <=> D-Allulose 6-phosphate (R09030, EC 5.3.1.6). Catalysed by ribose 5-phosphate isomerase B: Z042_04480, Z042_25055.
* D-Allulose 6-phosphate <=> D-Fructose 6-phosphate (R09031, EC 5.1.3.-). Catalysed by D-allulose-6-phosphate 3-epimerase: Z042_07795, Z042_13700.
* Geraniol <=> Geranial. Geraniol + NADP+ <=> Geranial + NADPH + H+ (R03581, EC 1.1.1.183). Catalysed by alcohol/geraniol dehydrogenase (NADP+): Z042_08090.
* 7-Methyl-3-oxo-6-octenoyl-CoA <=> 5-Methylhex-4-enoyl-CoA + Acetyl-CoA. 7-Methyl-3-oxo-6-octenoyl-CoA + CoA <=> 5-Methylhex-4-enoyl-CoA + Acetyl-CoA (R08091, EC 2.3.1.16). Catalysed by acetyl-CoA acyltransferase: Z042_03765, fadA.
* (2E)-5-Methylhexa-2,4-dienoyl-CoA <=> 3-Hydroxy-5-methylhex-4-enoyl-CoA. (2E)-5-Methylhexa-2,4-dienoyl-CoA + H2O <=> 3-Hydroxy-5-methylhex-4-enoyl-CoA (R08093, EC 4.2.1.17). Catalysed by 3-hydroxyacyl-CoA dehydrogenase / enoyl-CoA hydratase / 3-hydroxybutyryl-CoA epimerase: fadJ; 3-hydroxyacyl-CoA dehydrogenase / enoyl-CoA hydratase / 3-hydroxybutyryl-CoA epimerase / enoyl-CoA isomerase: fadB.
* 3-Hydroxy-5-methylhex-4-enoyl-CoA <=> 5-Methyl-3-oxo-4-hexenoyl-CoA. 3-Hydroxy-5-methylhex-4-enoyl-CoA + NAD+ <=> 5-Methyl-3-oxo-4-hexenoyl-CoA + NADH + H+ (R08094, EC 1.1.1.35). Catalysed by 3-hydroxyacyl-CoA dehydrogenase / enoyl-CoA hydratase / 3-hydroxybutyryl-CoA epimerase: fadJ; 3-hydroxyacyl-CoA dehydrogenase / enoyl-CoA hydratase / 3-hydroxybutyryl-CoA epimerase / enoyl-CoA isomerase: fadB.
* 5-Methyl-3-oxo-4-hexenoyl-CoA <=> 3-Methylcrotonyl-CoA. 5-Methyl-3-oxo-4-hexenoyl-CoA + CoA <=> 3-Methylcrotonyl-CoA + Acetyl-CoA (R08095, EC 2.3.1.16). Catalysed by acetyl-CoA acyltransferase: Z042_03765, fadA.
* O-Phospho-L-serine <=> 3-Phosphonooxypyruvate. O-Phospho-L-serine + 2-Oxoglutarate <=> 3-Phosphonooxypyruvate + L-Glutamate (R04173, EC 2.6.1.52). Catalysed by phosphoserine aminotransferase: Z042_21835.
* 2,3,4,5-Tetrahydrodipicolinate <=> (2S,4S)-4-Hydroxy-2,3,4,5-tetrahydrodipicolinate. 2,3,4,5-Tetrahydrodipicolinate + NAD+ + H2O <=> (2S,4S)-4-Hydroxy-2,3,4,5-tetrahydrodipicolinate + NADH + H+ (R04198, EC 1.17.1.8). Catalysed by 4-hydroxy-tetrahydrodipicolinate reductase: Z042_17140.
* 2,3,4,5-Tetrahydrodipicolinate <=> (2S,4S)-4-Hydroxy-2,3,4,5-tetrahydrodipicolinate. 2,3,4,5-Tetrahydrodipicolinate + NADP+ + H2O <=> (2S,4S)-4-Hydroxy-2,3,4,5-tetrahydrodipicolinate + NADPH + H+ (R04199, EC 1.17.1.8). Catalysed by 4-hydroxy-tetrahydrodipicolinate reductase: Z042_17140.
* 3-Chloro-cis,cis-muconate <=> Protoanemonin. 3-Chloro-cis,cis-muconate <=> Protoanemonin + Hydrochloric acid + CO2 (R05390, EC 5.5.1.1). Catalysed by muconate cycloisomerase: Z042_01320.
* Protoanemonin <=> cis-Acetylacrylate. Protoanemonin + H2O <=> cis-Acetylacrylate (R05510, EC 3.1.1.45). Catalysed by carboxymethylenebutenolidase: Z042_13270.
* 2,3,4,5-Tetrahydrodipicolinate <=> N-Succinyl-2-L-amino-6-oxoheptanedioate. Succinyl-CoA + 2,3,4,5-Tetrahydrodipicolinate + H2O <=> CoA + N-Succinyl-2-L-amino-6-oxoheptanedioate (R04365, EC 2.3.1.117). Catalysed by 2,3,4,5-tetrahydropyridine-2,6-dicarboxylate N-succinyltransferase: dapD (Z042_05975).
* N-Succinyl-LL-2,6-diaminoheptanedioate <=> N-Succinyl-2-L-amino-6-oxoheptanedioate. N-Succinyl-LL-2,6-diaminoheptanedioate + 2-Oxoglutarate <=> N-Succinyl-2-L-amino-6-oxoheptanedioate + L-Glutamate (R04475, EC 2.6.1.17). Catalysed by acetylornithine/N-succinyldiaminopimelate aminotransferase: argD (Z042_10110).
* cis-4-Carboxymethylenebut-2-en-4-olide <=> 2-Maleylacetate. cis-4-Carboxymethylenebut-2-en-4-olide + H2O <=> 2-Maleylacetate (R03893, EC 3.1.1.45). Catalysed by carboxymethylenebutenolidase: Z042_13270.
* 4-Methylmuconolactone <=> 3-Methyl-cis,cis-hexadienedioate (R05300, EC 5.5.1.1). Catalysed by muconate cycloisomerase: Z042_01320.
* trans-3-Chloro-2-propene-1-ol <=> trans-3-Chloroallyl aldehyde. trans-3-Chloro-2-propene-1-ol + NAD+ <=> trans-3-Chloroallyl aldehyde + NADH + H+ (R05233, EC 1.1.1.1). Catalysed by S-(hydroxymethyl)glutathione dehydrogenase / alcohol dehydrogenase: Z042_21015; acetaldehyde dehydrogenase / alcohol dehydrogenase: Z042_26095; alcohol dehydrogenase: Z042_11385.
* cis-3-Chloro-2-propene-1-ol <=> cis-3-Chloroallyl aldehyde. cis-3-Chloro-2-propene-1-ol + NAD+ <=> cis-3-Chloroallyl aldehyde + NADH + H+ (R05234, EC 1.1.1.1). Catalysed by S-(hydroxymethyl)glutathione dehydrogenase / alcohol dehydrogenase: Z042_21015; acetaldehyde dehydrogenase / alcohol dehydrogenase: Z042_26095; alcohol dehydrogenase: Z042_11385.
* Phenylacetaldehyde <=> Phenylacetic acid. Phenylacetaldehyde + NAD+ + H2O <=> Phenylacetic acid + NADH + H+ (R02536, EC 1.2.1.39). Catalysed by phenylacetaldehyde dehydrogenase: Z042_09170.
* Benzoylacetyl-CoA <=> Benzoyl-CoA. Benzoylacetyl-CoA + CoA <=> Benzoyl-CoA + Acetyl-CoA (R05506, EC 2.3.1.16). Catalysed by acetyl-CoA acyltransferase: Z042_03765, fadA.
* Phenylpropanoate <=> cis-3-(Carboxy-ethyl)-3,5-cyclo-hexadiene-1,2-diol. Phenylpropanoate + Oxygen + NADH + H+ <=> cis-3-(Carboxy-ethyl)-3,5-cyclo-hexadiene-1,2-diol + NAD+ (R06782, EC 1.14.12.19). Catalysed by 3-phenylpropionate/trans-cinnamate dioxygenase ferredoxin reductase component: Z042_06965.
* 4-Chlorocatechol <=> 3-Chloro-cis,cis-muconate. 4-Chlorocatechol + Oxygen <=> 3-Chloro-cis,cis-muconate (R04258, EC 1.13.11.1). Catalysed by catechol 1,2-dioxygenase: Z042_01310.
* cis-2-Chloro-4-carboxymethylenebut-2-en-1,4-olide <=> 2-Chloromaleylacetate. cis-2-Chloro-4-carboxymethylenebut-2-en-1,4-olide + H2O <=> 2-Chloromaleylacetate (R05511, EC 3.1.1.45). Catalysed by carboxymethylenebutenolidase: Z042_13270.
* trans-4-Carboxymethylenebut-2-en-4-olide <=> 2-Maleylacetate. trans-4-Carboxymethylenebut-2-en-4-olide + H2O <=> 2-Maleylacetate (R06838, EC 3.1.1.45). Catalysed by carboxymethylenebutenolidase: Z042_13270.
* D-Mannonate <=> 2-Dehydro-3-deoxy-D-gluconate. D-Mannonate <=> 2-Dehydro-3-deoxy-D-gluconate + H2O (R05606, EC 4.2.1.8). Catalysed by mannonate dehydratase: Z042_03020.
* N-Cyclohexylformamide <=> Cyclohexyl isocyanide. N-Cyclohexylformamide <=> Cyclohexyl isocyanide + H2O (R05771, EC 4.2.1.103). Catalysed by cyclohexyl-isocyanide hydratase: Z042_02840.
* 2,5-Dichloro-carboxymethylenebut-2-en-4-olide <=> 2,5-Dichloro-4-oxohex-2-enedioate. 2,5-Dichloro-carboxymethylenebut-2-en-4-olide + H2O <=> 2,5-Dichloro-4-oxohex-2-enedioate (R06835, EC 3.1.1.45). Catalysed by carboxymethylenebutenolidase: Z042_13270.
* 1-Hydroxymethylnaphthalene <=> 1-Naphthaldehyde. 1-Hydroxymethylnaphthalene + NAD+ <=> 1-Naphthaldehyde + NADH + H+ (R06917, EC 1.1.1.1). Catalysed by S-(hydroxymethyl)glutathione dehydrogenase / alcohol dehydrogenase: Z042_21015; acetaldehyde dehydrogenase / alcohol dehydrogenase: Z042_26095; alcohol dehydrogenase: Z042_11385.
* (2-Naphthyl)methanol <=> 2-Naphthaldehyde. (2-Naphthyl)methanol + NAD+ <=> 2-Naphthaldehyde + NADH + H+ (R06927, EC 1.1.1.1). Catalysed by S-(hydroxymethyl)glutathione dehydrogenase / alcohol dehydrogenase: Z042_21015; acetaldehyde dehydrogenase / alcohol dehydrogenase: Z042_26095; alcohol dehydrogenase: Z042_11385.
* 3-Hydroxy-5-oxohexanoate <=> 3-Hydroxy-5-oxohexanoyl-CoA. 3-Hydroxy-5-oxohexanoate + Acetyl-CoA <=> 3-Hydroxy-5-oxohexanoyl-CoA + Acetate (R07832, EC 2.8.3.8). Catalysed by acetate CoA/acetoacetate CoA-transferase alpha subunit: Z042_19325; acetate CoA/acetoacetate CoA-transferase beta subunit: Z042_19330.
* Trinitrotoluene <=> 4-Hydroxylamino-2,6-dinitrotoluene. Trinitrotoluene + 2 NADPH + 2 H+ <=> 4-Hydroxylamino-2,6-dinitrotoluene + 2 NADP+ + H2O (R08014, EC 1.-.-.-). Catalysed by N-ethylmaleimide reductase: Z042_24340.
* 2,4-Diamino-6-nitrotoluene <=> 2,4-Diamino-6-hydroxylaminotoluene (R08034, EC 1.12.99.6). Catalysed by hydrogenase large subunit: Z042_01810; hydrogenase small subunit: Z042_01825.
* Trinitrotoluene <=> 4-Hydroxylamino-2,6-dinitrotoluene. Trinitrotoluene + 2 NADH + 2 H+ <=> 4-Hydroxylamino-2,6-dinitrotoluene + 2 NAD+ + H2O (R08017, EC 1.-.-.-). Catalysed by N-ethylmaleimide reductase: Z042_24340.
* Trinitrotoluene <=> 2-Hydroxylamino-4,6-dinitrotoluene. Trinitrotoluene + 2 NADH + 2 H+ <=> 2-Hydroxylamino-4,6-dinitrotoluene + 2 NAD+ + H2O (R08042, EC 1.-.-.-). Catalysed by N-ethylmaleimide reductase: Z042_24340.
* Nerol <=> cis-Citral. Nerol + NADP+ <=> cis-Citral + NADPH + H+ (R08083, EC 1.1.1.183). Catalysed by alcohol/geraniol dehydrogenase (NADP+): Z042_08090.
* 3-Fluorocatechol <=> 2-Fluoro-cis,cis-muconate. 3-Fluorocatechol + Oxygen <=> 2-Fluoro-cis,cis-muconate (R08114, EC 1.13.11.1). Catalysed by catechol 1,2-dioxygenase: Z042_01310.
* 5-Fluoromuconolactone <=> 2-Maleylacetate. 5-Fluoromuconolactone + H2O <=> 2-Maleylacetate + Hydrofluoric acid (R08120, EC 3.1.1.45). Catalysed by carboxymethylenebutenolidase: Z042_13270.
* 4-Fluorocatechol <=> 3-Fluoro-cis,cis-muconate. 4-Fluorocatechol + Oxygen <=> 3-Fluoro-cis,cis-muconate (R08115, EC 1.13.11.1). Catalysed by catechol 1,2-dioxygenase: Z042_01310.
* 3-Fluoro-cis,cis-muconate <=> 4-Fluoromuconolactone (R08116, EC 5.5.1.1). Catalysed by muconate cycloisomerase: Z042_01320.
* 4-Fluoromuconolactone <=> 2-Maleylacetate. 4-Fluoromuconolactone + H2O <=> 2-Maleylacetate + Hydrofluoric acid (R08121, EC 3.1.1.45). Catalysed by carboxymethylenebutenolidase: Z042_13270.
* Tetrachlorocatechol <=> Tetrachloro-cis,cis-muconate. Tetrachlorocatechol + Oxygen <=> Tetrachloro-cis,cis-muconate (R09134, EC 1.13.11.1). Catalysed by catechol 1,2-dioxygenase: Z042_01310.
* 2,3,5-Trichlorodienelactone <=> 2,3,5-Trichloromaleylacetate. 2,3,5-Trichlorodienelactone + H2O <=> 2,3,5-Trichloromaleylacetate (R09136, EC 3.1.1.45). Catalysed by carboxymethylenebutenolidase: Z042_13270.
* 3-Chloro-2-methyldienelactone <=> 3-Chloro-2-methylmaleylacetate. 3-Chloro-2-methyldienelactone + H2O <=> 3-Chloro-2-methylmaleylacetate (R09220, EC 3.1.1.45). Catalysed by carboxymethylenebutenolidase: Z042_13270.
* 2-Chloro-5-methyl-cis-dienelactone <=> 2-Chloro-5-methylmaleylacetate. 2-Chloro-5-methyl-cis-dienelactone + H2O <=> 2-Chloro-5-methylmaleylacetate (R09222, EC 3.1.1.45). Catalysed by carboxymethylenebutenolidase: Z042_13270.
* 1D-chiro-Inositol <=> 1-Keto-D-chiro-inositol. 1D-chiro-Inositol + NAD+ <=> 1-Keto-D-chiro-inositol + NADH + H+ (R09951, EC 1.1.1.369). Catalysed by myo-inositol 2-dehydrogenase / D-chiro-inositol 1-dehydrogenase: Z042_10530.
* 1-Keto-D-chiro-inositol <=> 2,4,6/3,5-Pentahydroxycyclohexanone (R09952, EC 5.3.99.11). Catalysed by 2-keto-myo-inositol isomerase: Z042_10570.
* Methanesulfonic acid <=> Sulfite. Methanesulfonic acid + Reduced FMN + Oxygen <=> FMN + Sulfite + H2O + Formaldehyde (R10206, EC 1.14.14.34, 1.14.14.5). Catalysed by FMN reductase: Z042_22015; alkanesulfonate monooxygenase: Z042_22005.
* 3,24-Dioxocholest-4-en-26-oyl-CoA <=> 3-Oxochol-4-en-24-oyl-CoA. 3,24-Dioxocholest-4-en-26-oyl-CoA + CoA <=> 3-Oxochol-4-en-24-oyl-CoA + Propanoyl-CoA (R13467, EC 2.3.1.16). Catalysed by acetyl-CoA acyltransferase: Z042_03765, fadA.
* 3,22-Dioxochol-4-en-24-oyl-CoA <=> 3-Oxopregnene-20-carboxyl-CoA. 3,22-Dioxochol-4-en-24-oyl-CoA + CoA <=> 3-Oxopregnene-20-carboxyl-CoA + Acetyl-CoA (R13471, EC 2.3.1.16). Catalysed by acetyl-CoA acyltransferase: Z042_03765, fadA.
* 3-[(3aS,4S,5R,7aS)-5-Hydroxy-7a-methyl-1-oxooctahydro-1H-inden-4-yl]-3-oxopropanoyl-CoA <=> (3aS,4S,5R,7aS)-5-Hydroxy-7a-methyl-1-oxooctahydro-1H-indene-4-carboxyl-CoA + Acetyl-CoA. 3-[(3aS,4S,5R,7aS)-5-Hydroxy-7a-methyl-1-oxooctahydro-1H-inden-4-yl]-3-oxopropanoyl-CoA + CoA <=> (3aS,4S,5R,7aS)-5-Hydroxy-7a-methyl-1-oxooctahydro-1H-indene-4-carboxyl-CoA + Acetyl-CoA (R13479, EC 2.3.1.16). Catalysed by acetyl-CoA acyltransferase: Z042_03765, fadA.
* 9-Carboxy-6-methyl-3,7-dioxononanoyl-CoA <=> 7-Carboxy-4-methyl-5-oxoheptanoyl-CoA. 9-Carboxy-6-methyl-3,7-dioxononanoyl-CoA + CoA <=> 7-Carboxy-4-methyl-5-oxoheptanoyl-CoA + Acetyl-CoA (R13483, EC 2.3.1.16). Catalysed by acetyl-CoA acyltransferase: Z042_03765, fadA.
* Triuret <=> 1-Carboxybiuret. Triuret + H2O <=> 1-Carboxybiuret + Ammonia (R13636, EC 3.5.2.-). Catalysed by triuret hydrolase: Z042_13035.

Other genes on the map:
* Z042_23955: 5-keto-4-deoxyuronate isomerase [K01815; EC 5.3.1.17]
* Z042_19225: hypothetical protein [K02431; EC 5.1.3.29]
* Z042_05045: 2Fe-2S ferredoxin [K04755]
* Z042_03425: cupin [K26933; EC 4.2.99.25]

Modules complete in this genome:
* Pentose phosphate pathway (Pentose phosphate cycle) (M00004)
* Pentose phosphate pathway, oxidative phase, glucose-6P => ribulose-5P (M00006)
* Pentose phosphate pathway, non-oxidative phase, fructose-6P => ribose-5P (M00007)
* Entner-Doudoroff pathway, glucose-6P => glyceraldehyde-3P + pyruvate (M00008)
* Assimilatory sulfate reduction, sulfate => H2S (M00176)
* Homoprotocatechuate degradation, homoprotocatechuate => 2-oxohept-3-enedioate (M00533)
* Anthranilate degradation, anthranilate => catechol (M00637)
* Catechol ortho-cleavage, catechol => 3-oxoadipate (M00568)
* Galacturonate degradation, bacteria, galacturonate => pyruvate + glyceraldehyde-3P (M00631)
* Phosphate acetyltransferase-acetate kinase pathway, acetyl-CoA => acetate (M00579)
* CAM (Crassulacean acid metabolism), dark (M00168)

Related pathways:
* Glycolysis / Gluconeogenesis; Citrate cycle (TCA cycle); Pentose phosphate pathway; Fructose and mannose metabolism; Ascorbate and aldarate metabolism; Purine metabolism; Glycine, serine and threonine metabolism; Lysine biosynthesis; Lysine degradation; Tyrosine metabolism; Phenylalanine metabolism; Chlorocyclohexane and chlorobenzene degradation; Benzoate degradation; Fluorobenzoate degradation; Phosphonate and phosphinate metabolism; Inositol phosphate metabolism; Pyruvate metabolism; Toluene degradation; Chloroalkane and chloroalkene degradation; Naphthalene degradation; Aminobenzoate degradation; Glyoxylate and dicarboxylate metabolism; Nitrotoluene degradation; Methane metabolism; Carbon fixation by Calvin cycle; Other carbon fixation pathways; Vitamin B6 metabolism; Nicotinate and nicotinamide metabolism; Pinene, camphor and geraniol degradation; Nitrogen metabolism; Sulfur metabolism; Caprolactam degradation
